phosphatidylcholine biosynthesis III in an organism or community that the file does not name
Subsystem of C_acetobutylicum (DriesClose/Validation-PaRMMoSaHN), a genome-scale metabolic model of an organism or community that the file does not name. It holds 3 reactions and 1 gene.

- S-Adenosyl-L-methionine + Phosphoethanolamine <=> H+ + S-Adenosyl-homocysteine + N-Methylethanolamine phosphate in the cytosol. S-Adenosyl-L-methionine:ethanolamine-phosphate N-methyltransferase (EC 2.1.1.103), encoded by BCPNCO_14460. KEGG R02037; MetaNetX MNXR105345.
- H+ + S-Adenosyl-homocysteine + Phosphocholine => S-Adenosyl-L-methionine + Phosphodimethylethanolamine in the cytosol. S-Adenosyl-L-methionine:phosphodimethylethanolamine N-methyltransferase (EC 2.1.1.103), encoded by BCPNCO_14460. KEGG R06869; MetaNetX MNXR105386.
- S-Adenosyl-L-methionine + N-Methylethanolamine phosphate => H+ + S-Adenosyl-homocysteine + Phosphodimethylethanolamine in the cytosol. S-Adenosyl-L-methionine:methylethanolamine phosphate N-methyltransferase (EC 2.1.1.103), encoded by BCPNCO_14460. KEGG R06868; MetaNetX MNXR105385.